One subsystem of Lactobacillus plantarum strain D13 (Tjmoutinho/Lactobacillus), a genome-scale metabolic model of Lactiplantibacillus plantarum: 4 reactions and 3 genes.
The model file names no subsystems; reactions are grouped by the subsystem or pathway that their identifiers have in BiGG, VMH, KEGG or MetaCyc, so a group may be only a fragment of its pathway.

- H2O + H+ + Cyromazine <-> NH3 + N-Cyclopropylammeline in the cytosol. rxn04779 (EC 3.5.4.-), encoded by 1590_._594_._peg_._1373.
- H2O + H+ + N-Cyclopropylammeline <-> NH3 + N-Cyclopropylammelide in the cytosol. rxn04780 (EC 3.5.4.-), encoded by 1590_._594_._peg_._1373.
- H2O + H+ + N-Cyclopropylammelide <-> Cyanuric acid + Cyclopropylamine in the cytosol. rxn04781 (EC 3.5.4.-), encoded by 1590_._594_._peg_._1373.
- H2O + Biuret <-> NH3 + Allophanate in the cytosol. biuret amidohydrolase (EC 3.5.1.84), encoded by 1590_._594_._peg_._1353 or 1590_._594_._peg_._421.

Subsystem: Atrazine degradation